Phenylalanine, tyrosine and tryptophan biosynthesis in an organism or community that the file does not name
Subsystem of TBhypo3463 (joshamilton/Hamilton_acI_2017), a genome-scale metabolic model of an organism or community that the file does not name. It holds 16 reactions and 18 genes.
The model file names no subsystems; reactions are grouped by the subsystem or pathway that their identifiers have in BiGG, VMH, KEGG or MetaCyc, so a group may be only a fragment of its pathway.

- Phosphoenolpyruvate + D-Erythrose4-phosphate -> DAHP in the cytosol. Phosphoenolpyruvate:D-erythrose-4-phosphate (EC 2.5.1.54, 4.1.2.15), encoded by unknown genes and (TBhypo3463_CDS_1728 or TBhypo3463_CDS_1729 or TBhypo3463_CDS_1494).
- DAHP -> 5-Dehydroquinate in the cytosol. 2-Dehydro-3-deoxy-D-arabino-heptonate 7-phosphate phosphate-lyase (EC 4.2.3.4), encoded by TBhypo3463_CDS_2298.
- 5-Dehydroquinate -> 3-Dehydroshikimate in the cytosol. 3-Dehydroquinate hydro-lyase (EC 4.2.1.10), encoded by TBhypo3463_CDS_2297.
- Shikimate <-> 3-Dehydroshikimate in the cytosol. Shikimate:NADP+ 5-oxidoreductase (EC 1.1.1.25, 1.1.1.282), encoded by TBhypo3463_CDS_2301.
- Pretyrosine -> L-Tyrosine in the cytosol. L-arogenate:NAD+ oxidoreductase (EC 1.3.1.43, 1.3.1.79), encoded by TBhypo3463_CDS_2435.
- 1-(2-carboxyphenylamino)-1-deoxyribulose 5-phosphate -> Indoleglycerol phosphate in the cytosol. 1-(2-Carboxyphenylamino)-1-deoxy-D-ribulose-5-phosphate (EC 4.1.1.48), encoded by TBhypo3463_CDS_2156.
- Indoleglycerol phosphate <-> Glyceraldehyde3-phosphate + indol in the cytosol. (1S,2R)-1-C-(indol-3-yl)glycerol 3-phosphate (EC 4.1.2.8, 4.2.1.20), encoded by TBhypo3463_CDS_2158 and TBhypo3463_CDS_2157.
- L-Serine + indol -> L-Tryptophan in the cytosol. L-Serine hydro-lyase (adding indoleglycerol-phosphate) (EC 4.2.1.122, 4.2.1.20), encoded by TBhypo3463_CDS_2158 and TBhypo3463_CDS_2157.
- Pretyrosine -> L-Tyrosine in the cytosol. L-arogenate:NAD+ oxidoreductase (EC 1.3.1.78, 1.3.1.79), encoded by TBhypo3463_CDS_2435.
- Shikimate <-> 3-phosphoshikimate in the cytosol. ATP:shikimate 3-phosphotransferase (EC 2.7.1.71), encoded by TBhypo3463_CDS_2299.
- Phosphoenolpyruvate + 3-phosphoshikimate <-> 5-O--1-Carboxyvinyl-3-phosphoshikimate in the cytosol. Phosphoenolpyruvate:3-phosphoshikimate (EC 2.5.1.19), encoded by TBhypo3463_CDS_1235.
- 5-O--1-Carboxyvinyl-3-phosphoshikimate -> Chorismate in the cytosol. 5-O-(1-Carboxyvinyl)-3-phosphoshikimate phosphate-lyase (EC 4.2.3.5), encoded by TBhypo3463_CDS_2300.
- Chorismate -> Pyruvate + Anthranilate in the cytosol. Chorismate pyruvate-lyase (amino-accepting) (EC 4.1.3.27), encoded by (TBhypo3463_CDS_1647 or TBhypo3463_CDS_2151) and TBhypo3463_CDS_2154.
- Chorismate -> Pyruvate + Anthranilate in the cytosol. Chorismate pyruvate-lyase (amino-accepting) (EC 4.1.3.27), encoded by (TBhypo3463_CDS_1647 or TBhypo3463_CDS_2151) and TBhypo3463_CDS_2154.
- Chorismate -> Prephenate in the cytosol. Chorismate pyruvatemutase (EC 5.4.99.5), encoded by TBhypo3463_CDS_2434.
- Prephenate -> Phenylpyruvate in the cytosol. Prephenate hydro-lyase (decarboxylating) (EC 4.2.1.51, 4.2.1.91), encoded by TBhypo3463_CDS_1644.